2-methyl-branched fatty acid beta-oxidation in an organism or community that the file does not name
Subsystem of filtered-Reactions.tbl (DriesClose/Validation-PaRMMoSaHN), a genome-scale metabolic model of an organism or community that the file does not name. It holds 19 reactions and 1 gene.

1. Succinyl-CoA:acetyl-CoA C-acyltransferase (rxn00598_c0), EC 2.3.1.9, 2.3.1.16
   CoA + 3-Oxoadipyl-CoA -> Acetyl-CoA + Succinyl-CoA  (cytosol)
   Genes: KDHFCO_04870
   KEGG R00829; MetaNetX MNXR94967

2. acetyl-CoA:propanoyl-CoA 2-C-acetyltransferase (rxn00676_c0), EC 2.3.1.9, 2.3.1.16
   Acetyl-CoA + Propionyl-CoA <-> CoA + 2-Methylacetoacetyl-CoA  (cytosol)
   Genes: KDHFCO_04870
   KEGG R00927; MetaNetX MNXR95195

3. butanoyl-CoA:acetyl-CoA C-butanoyltransferase (rxn00874_c0), EC 2.3.1.9, 2.3.1.16
   Acetyl-CoA + Butyryl-CoA <-> CoA + 3-Oxohexanoyl-CoA  (cytosol)
   Genes: KDHFCO_04870
   KEGG R01177; MetaNetX MNXR95196

4. Octanoyl-CoA:acetyl-CoA C-acyltransferase (rxn02680_c0), EC 2.3.1.9, 2.3.1.16
   Acetyl-CoA + Octanoyl-CoA <-> CoA + 3-Oxodecanoyl-CoA  (cytosol)
   Genes: KDHFCO_04870
   KEGG R03778; MetaNetX MNXR95198

5. myristoyl-CoA:acetylCoA C-myristoyltransferase (rxn02804_c0), EC 2.3.1.9, 2.3.1.16
   Acetyl-CoA + Myristoyl-CoA <-> CoA + 3-Oxopalmitoyl-CoA  (cytosol)
   Genes: KDHFCO_04870
   KEGG R03991; MetaNetX MNXR95203

6. Decanoyl-CoA:acetyl-CoA C-acyltransferase (rxn03243_c0), EC 2.3.1.9, 2.3.1.16
   Acetyl-CoA + Decanoyl-CoA <-> CoA + 3-Oxododecanoyl-CoA  (cytosol)
   Genes: KDHFCO_04870
   KEGG R04742; MetaNetX MNXR95200

7. Hexanoyl-CoA:acetyl-CoA C-acyltransferase (rxn03248_c0), EC 2.3.1.9, 2.3.1.16
   Acetyl-CoA + Hexanoyl-CoA <-> CoA + 3-Oxooctanoyl-CoA  (cytosol)
   Genes: KDHFCO_04870
   KEGG R04747; MetaNetX MNXR109092

8. rxn03796 (rxn03796_c0), EC 2.3.1.9, 2.3.1.16
   CoA + Benzoyl acetyl-CoA <-> H+ + Acetyl-CoA + Benzoyl-CoA  (cytosol)
   Genes: KDHFCO_04870
   KEGG R05506; MetaNetX MNXR109642

9. Acyl-CoA:acetyl-CoA C-acyltransferase (rxn05831_c0), EC 2.3.1.9, 2.3.1.16
   Acetyl-CoA + Acyl-CoA <-> CoA + 3-Oxoacyl-CoA  (cytosol)
   Genes: KDHFCO_04870
   KEGG R00391; MetaNetX MNXR100928

10. Lauroyl-CoA:acetyl-CoA C-acyltransferase (rxn06510_c0), EC 2.3.1.9, 2.3.1.16
   Acetyl-CoA + Lauroyl-CoA <-> CoA + 3-Oxotetradecanoyl-CoA  (cytosol)
   Genes: KDHFCO_04870
   KEGG R03858; MetaNetX MNXR95201

11. rxn07681 (rxn07681_c0), EC 2.3.1.9, 2.3.1.16
   Acetyl-CoA + OPC6-CoA <-> CoA + 3-Oxo-OPC8-CoA  (cytosol)
   Genes: KDHFCO_04870
   KEGG R07891; MetaNetX MNXR111474

12. rxn07685 (rxn07685_c0), EC 2.3.1.9, 2.3.1.16
   Acetyl-CoA + OPC4-CoA <-> CoA + 3-Oxo-OPC6-CoA  (cytosol)
   Genes: KDHFCO_04870
   KEGG R07895; MetaNetX MNXR111478

13. rxn07689 (rxn07689_c0), EC 2.3.1.9, 2.3.1.16
   Acetyl-CoA + (+)-7-Isojasmonic acid CoA <-> CoA + 3-Oxo-OPC4-CoA  (cytosol)
   Genes: KDHFCO_04870
   KEGG R07899; MetaNetX MNXR111482

14. rxn07727 (rxn07727_c0), EC 2.3.1.9, 2.3.1.16
   Acetyl-CoA + (4Z,7Z,10Z,13Z,16Z,19Z)-Docosahexaenoyl-CoA <-> CoA + (6Z,9Z,12Z,15Z,18Z,21Z)-3-Oxotetracosahexa-6,9,12,15,18,21-enoyl-CoA  (cytosol)
   Genes: KDHFCO_04870
   KEGG R07937; MetaNetX MNXR111520

15. rxn07743 (rxn07743_c0), EC 2.3.1.9, 2.3.1.16
   Acetyl-CoA + (4Z,7Z,10Z,13Z,16Z)-Docosapentaenoyl-CoA <-> CoA + (6Z,9Z,12Z,15Z,18Z)-3-Oxotetracosapenta-6,9,12,15,18-enoyl-CoA  (cytosol)
   Genes: KDHFCO_04870
   KEGG R07953; MetaNetX MNXR111536

16. 7-methyl-3-oxo-6-octenoyl-CoA:acetyl-CoA C-acyltransferase (rxn07880_c0), EC 2.3.1.9, 2.3.1.16
   CoA + 7-Methyl-3-oxo-6-octenoyl-CoA <-> Acetyl-CoA + 5-Methylhex-4-enoyl-CoA  (cytosol)
   Genes: KDHFCO_04870
   KEGG R08091; MetaNetX MNXR111670

17. 3-methylcrotonyl-CoA:acetyl-CoA C-acyltransferase (rxn07884_c0), EC 2.3.1.9, 2.3.1.16
   CoA + 5-Methyl-3-oxo-4-hexenoyl-CoA <-> H+ + Acetyl-CoA + Dimethylacryloyl-CoA  (cytosol)
   Genes: KDHFCO_04870
   KEGG R08095; MetaNetX MNXR111674

18. acetyl-CoA C-acyltransferase, putative / 3-ketoacyl-CoA thiolase, putative (rxn03288_c0), EC 2.3.1.9, 2.3.1.16
   CoA + 3alpha,7alpha-Dihydroxy-5beta-24-oxocholestanoyl-CoA -> Propionyl-CoA + Chenodeoxyglycocholoyl-CoA  (cytosol)
   Genes: KDHFCO_04870

19. 3-ketoacyl-CoA thiolase (rxn08767_c0), EC 2.3.1.9, 2.3.1.16
   CoA + 3-Oxostearoyl-CoA -> H+ + Acetyl-CoA + Palmitoyl-CoA  (cytosol)
   Genes: KDHFCO_04870